One subsystem of NtH1_transposed_filled_constrained (YahyaFarooqi/AntiGEM), a genome-scale metabolic model of Bacillus subtilis subsp. subtilis str. 168: 17 reactions and 18 genes.
The model file names no subsystems; reactions are grouped by the subsystem or pathway that their identifiers have in BiGG, VMH, KEGG or MetaCyc, so a group may be only a fragment of its pathway.

reaction | equation | compartment | EC | gene rule | PMID
D-alanine-D-alanine ligase (reversible) | 2 D-Alanine + ATP ⇌ ADP + D-Alanyl-D-alanine + H+ + Phosphate | cytosol | 6.3.2.4 | ddlA [BSU04560] | -
UDP-N-acetylmuramoyl-L-alanyl-D-glutamyl-meso-2,6-diaminopimeloyl-D-alanyl-D-alanine synthetase | D-Alanyl-D-alanine + ATP + UDP-N-acetylmuramoyl-L-alanyl-D-gamma-glutamyl-meso-2,6-diaminopimelate → ADP + H+ + Phosphate + UDP-N-acetylmuramoyl-L-alanyl-D-glutamyl-meso-2,6-diaminopimeloyl-D-alanyl-D-alanine | cytosol | 6.3.2.10 | murF [BSU04570] | -
Phospho-N-acetylmuramoyl-pentapeptide-transferase (meso-2,6-diaminopimelate) | Undecaprenyl phosphate + UDP-N-acetylmuramoyl-L-alanyl-D-glutamyl-meso-2,6-diaminopimeloyl-D-alanyl-D-alanine → Undecaprenyl-diphospho-N-acetylmuramoyl-L-alanyl-D-glutamyl-meso-2,6-diaminopimeloyl-D-alanyl-D-alanine + UMP | cytosol | 2.7.8.13 | mraY [BSU15190] | -
UDP-N-acetylglucosamine-N-acetylmuramyl-(pentapeptide)pyrophosphoryl-undecaprenol N-acetylglucosamine transferase | UDP-N-acetyl-D-glucosamine + Undecaprenyl-diphospho-N-acetylmuramoyl-L-alanyl-D-glutamyl-meso-2,6-diaminopimeloyl-D-alanyl-D-alanine → H+ + Undecaprenyl-diphospho-N-acetylmuramoyl-(N-acetylglucosamine)-L-ala-D-glu-meso-2,6-diaminopimeloyl-D-ala-D-ala + UDP | cytosol | 2.4.1.227 | murG [BSU15220] | -
Glucosamine-1-phosphate N-acetyltransferase | Acetyl-CoA + D-Glucosamine 1-phosphate ⇌ N-Acetyl-D-glucosamine 1-phosphate + CoA + H+ | cytosol | 2.3.1.4, 2.3.1.157 | glmU [BSU00500] | -
UDP-N-acetylglucosamine diphosphorylase | N-Acetyl-D-glucosamine 1-phosphate + H+ + UTP ⇌ Diphosphate + UDP-N-acetyl-D-glucosamine | cytosol | 2.7.7.23 | glmU [BSU00500] | -
UDP-N-acetylglucosamine 2-epimerase | UDP-N-acetyl-D-glucosamine ⇌ UDP-N-acetyl-D-mannosamine | cytosol | 5.1.3.14 | mnaA [BSU35660] | -
UDP-N-acetylglucosamine 1-carboxyvinyltransferase | Phosphoenolpyruvate + UDP-N-acetyl-D-glucosamine → Phosphate + UDP-N-acetyl-3-O-(1-carboxyvinyl)-D-glucosamine | cytosol | 2.5.1.7 | murAA [BSU36760] or murAB [BSU37100] | -
UDP-N-acetylenolpyruvoylglucosamine reductase | H+ + NADPH + UDP-N-acetyl-3-O-(1-carboxyvinyl)-D-glucosamine → NADP+ + UDP-N-acetylmuramate | cytosol | 1.3.1.98 | murB [BSU15230] | -
UDP-N-acetylmuramoyl-L-alanine synthetase | L-Alanine + ATP + UDP-N-acetylmuramate → ADP + H+ + Phosphate + UDP-N-acetylmuramoyl-L-alanine | cytosol | 6.3.2.8 | murC [BSU29790] | -
UDP-N-acetylmuramoyl-L-alanyl-D-glutamate synthetase | ATP + D-Glutamate + UDP-N-acetylmuramoyl-L-alanine → ADP + H+ + Phosphate + UDP-N-acetylmuramoyl-L-alanyl-D-glutamate | cytosol | 6.3.2.9 | murD [BSU15200] | -
UDP-N-acetylmuramoyl-L-alanyl-D-glutamyl-meso-2,6-diaminopimelate synthetase | Meso-2,6-Diaminoheptanedioate + ATP + UDP-N-acetylmuramoyl-L-alanyl-D-glutamate → ADP + H+ + Phosphate + UDP-N-acetylmuramoyl-L-alanyl-D-gamma-glutamyl-meso-2,6-diaminopimelate | cytosol | 6.3.2.13 | murE [BSU15180] | -
UTP-glucose-1-phosphate uridylyltransferase (irreversible) | D-Glucose 1-phosphate + H+ + UTP ⇌ Diphosphate + UDPglucose | cytosol | 2.7.7.9, 2.7.7.64 | gtaB [BSU35670] | -
Glutamate racemase | D-Glutamate ⇌ L-Glutamate | cytosol | 5.1.1.3 | murI [BSU26810] or rcmE [BSU28390] | -
Glutamine-fructose-6-phosphate transaminase | D-Fructose 6-phosphate + L-Glutamine → D-Glucosamine 6-phosphate + L-Glutamate | cytosol | 2.6.1.16 | glmS [BSU01780] | -
Phosphoglucosamine mutase | D-Glucosamine 1-phosphate ⇌ D-Glucosamine 6-phosphate | cytosol | 5.4.2.10 | glmM [BSU01770] | -
Undecaprenyl-diphosphatase | H2O + Undecaprenyl diphosphate → H+ + Phosphate + Undecaprenyl phosphate | cytosol | - | uppP [BSU31150] | -

Genes: ddlA, glmU, gtaB, murI, rcmE, glmS, murE, mnaA, murG, murAA, murAB, murD, murC, murB, uppP, murF, mraY, glmM

Subsystem: Cell Envelope Biosynthesis